# phospholipid biosynthesis CL(16:0/16:0/17:0cycw7c/17:0cycw7c) (PW001274)

Organism: Escherichia coli K-12 MG1655
Source: ECMDB

## Reactions of these enzymes among the pathway's metabolites
1. Dihydroxyacetone phosphate + Hydrogen Ion + NADPH => NADP + Glycerol 3-phosphate; enzyme: Glycerol-3-phosphate dehydrogenase [NAD(P)+] (gpsA)
2. DG(19:1(9Z)/18:1(9Z)/0:0) + Hydrogen Ion + Cytidine triphosphate => Pyrophosphate + CDP-DG(19:1(9Z)/18:1(9Z)); enzyme: Phosphatidate cytidylyltransferase (cdsA)
3. CDP-DG(19:1(9Z)/18:1(9Z)) + Glycerol 3-phosphate => Hydrogen Ion + Cytidine monophosphate + PGP(18:1(9Z)/18:1(9Z)); enzyme: CDP-diacylglycerol--glycerol-3-phosphate 3-phosphatidyltransferase (pgsA)
4. CDP-DG(19:1(9Z)/18:1(9Z)) + Glycerol 3-phosphate => PGP(16:0/16:0) + Cytidine monophosphate + Hydrogen Ion; enzyme: CDP-diacylglycerol--glycerol-3-phosphate 3-phosphatidyltransferase (pgsA)
5. PGP(16:0/16:0) + Water => PG(16:0/16:0) + Phosphate; enzyme: Phosphatidylglycerophosphatase A (pgpA), Phosphatidylglycerophosphatase B (pgpB)

## Proteins
1-acyl-sn-glycerol-3-phosphate acyltransferase (plsC, b3018, P26647); Acyl carrier protein (acpP, b1094, P0A6A8); CDP-diacylglycerol--glycerol-3-phosphate 3-phosphatidyltransferase (pgsA, b1912, P0ABF8); CDP-diacylglycerol--serine O-phosphatidyltransferase (pssA, b2585, P23830); Cardiolipin synthase C (clsC, b1046, P75919); Glycerol-3-phosphate acyltransferase (plsB, b4041, P0A7A7); Glycerol-3-phosphate dehydrogenase [NAD(P)+] (gpsA, b3608, P0A6S7); Phosphatidate cytidylyltransferase (cdsA, b0175, P0ABG1); Phosphatidylglycerophosphatase A (pgpA, b0418, P18200); Phosphatidylglycerophosphatase B (pgpB, b1278, P0A924); Phosphatidylserine decarboxylase proenzyme (psd, b4160, P0A8K1)

## Metabolites
CDP-DG(19:1(9Z)/18:1(9Z)); CL(16:0/16:0/17:0cycw7c/17:0cycw7c); Carbon dioxide; Coenzyme A; Cytidine monophosphate; Cytidine triphosphate; DG(19:1(9Z)/18:1(9Z)/0:0); Dihydroxyacetone phosphate; Ethanolamine; Glycerol 3-phosphate; Hydrogen ion; L-Serine; LPA(18:1(9Z)/0:0); NADP; NADPH; Octadecenoyl-CoA (N-C18:1CoA); PE(17:0cycw7c/17:0cycw7c); PG(16:0/16:0); PGP(16:0/16:0); PGP(18:1(9Z)/18:1(9Z)); PS(17:0/17:0); PS(19:iso/18:1(9Z)); Phosphate; Pyrophosphate; Stearoyl-CoA; Water